One subsystem of Gut microbiome atlas model msp_0139, a genome-scale metabolic model of Coprobacter fastidiosus (metagenomic species pangenome msp_0139): 21 reactions.
The model file names no subsystems; reactions are grouped by the subsystem or pathway that their identifiers have in BiGG, VMH, KEGG or MetaCyc, so a group may be only a fragment of its pathway.

1. 2,5-dioxopentanoate:NADP+ 5-oxidoreductase, EC 1.2.1.26
   H2O + NADP + 2,5-Dioxopentanoate -> NADPH + 2-Oxoglutarate + 2 H+  (cytosol)

2. UDPglucose:NAD+ oxidoreductase, EC 1.1.1.22
   H2O + 2 NAD + UDP-glucose -> 2 NADH + 3 H+ + UDPglucuronate  (cytosol)

3. D-xylose:NAD+ 1-oxidoreductase, EC 1.1.1.175, 1.1.1.121
   NAD + Xylose <-> NADH + H+ + D-Xylonolactone  (cytosol)

4. D-xylose:NADP+ 1-oxidoreductase, EC 1.1.1.179
   NADP + Xylose <-> NADPH + H+ + D-Xylonolactone  (cytosol)

5. D-Xylose ketol-isomerase, EC 5.3.1.5
   Xylose <-> D-Lyxulose  (cytosol)

6. ATP:D-xylulose 5-phosphotransferase, EC 2.7.1.17
   ATP + D-Lyxulose -> ADP + D-Xylulose5-phosphate  (cytosol)

7. D-Lyxose ketol-isomerase, EC 5.3.1.15
   D-Lyxulose <-> D-Lyxose  (cytosol)

8. D-Altronate hydro-lyase, EC 4.2.1.7
   D-Altronate -> H2O + 2-keto-3-deoxygluconate  (cytosol)

9. L-Arabitol:NAD+ 1-oxidoreductase, EC 1.1.1.21
   NADH + H+ + L-Arabinose -> NAD + L-Lyxitol  (cytosol)

10. L-Arabitol:NADP+ 1-oxidoreductase, EC 1.1.1.21
   NADPH + H+ + L-Arabinose -> NADP + L-Lyxitol  (cytosol)

11. ATP:L-rhamnulose 1-phosphotransferase, EC 2.7.1.5
   ATP + L-Lyxulose <-> ADP + L-Xylulose 1-phosphate  (cytosol)

12. L-Xylulose 1-phosphate lactaldehyde-lyase, EC 4.1.2.19
   L-Xylulose 1-phosphate -> Glycerone-phosphate + Glycolaldehyde  (cytosol)

13. D-Altronate:NAD+ 3-oxidoreductase, EC 1.1.1.58
   NAD + D-Altronate <-> NADH + H+ + D-Tagaturonate  (cytosol)

14. D-Galacturonate ketol-isomerase, EC 5.3.1.12
   D-Galacturonate <-> D-Tagaturonate  (cytosol)

15. 4-(4-Deoxy-alpha-D-gluc-4-enuronosyl)-D-galacturonate lyase, EC 4.2.2.6
   4-(4-Deoxy-alpha-D-gluc-4-enuronosyl)-D-galacturonate -> 2 5-Dehydro-4-deoxy-D-glucuronate  (cytosol)

16. 5-Dehydro-4-deoxy-D-glucuronate ketol-isomerase, EC 5.3.1.17
   5-Dehydro-4-deoxy-D-glucuronate <-> 2,5-Diketo-3-deoxy-D-gluconate  (cytosol)

17. 2-Dehydro-3-deoxy-D-gluconate:NAD+ 5-oxidoreductase, EC 1.1.1.125, 1.1.1.127
   NADH + H+ + 2,5-Diketo-3-deoxy-D-gluconate -> NAD + 2-keto-3-deoxygluconate  (cytosol)

18. D-mannonate hydro-lyase, EC 4.2.1.8
   D-Mannonate -> H2O + 2-keto-3-deoxygluconate  (cytosol)

19. rxn05122, EC 3.2.1.67
   H2O + Digalacturonate -> 2 D-Galacturonate  (cytosol)

20. beta-D-Glucuronoside glucuronosohydrolase, EC 3.2.1.31
   H2O + Glucuronide -> Alcohol + Glucuronate  (cytosol)

21. D-Glucuronate ketol-isomerase, EC 5.3.1.12
   Glucuronate <-> D-Fructuronate  (cytosol)

Subsystem: Pentose and glucuronate interconversions